A KEGG organism pathway
Organism: Niallia sp. Kr1 (Prokaryotes > Bacteria > Bacilli > Niallia)
Genes are placed on KEGG's reference pathway by orthology. The organism may not use every step.
Only part of this genome's gene assignments is listed here.

Reactions
  N-Acetyl-D-mannosamine 6-phosphate <=> N-Acetylneuraminate 9-phosphate. N-Acetylneuraminate 9-phosphate + Orthophosphate <=> N-Acetyl-D-mannosamine 6-phosphate + Phosphoenolpyruvate + H2O (R04435, EC 2.5.1.56). Catalysed by N-acetylneuraminate synthase: neuB (Q5760_22660).
  N-Acetyl-D-mannosamine => N-Acetylneuraminate. N-Acetylneuraminate + Orthophosphate <=> N-Acetyl-D-mannosamine + Phosphoenolpyruvate + H2O (R01804, EC 2.5.1.56). Catalysed by N-acetylneuraminate synthase: neuB.
  D-Glucose 1-phosphate <=> UDP-glucose. UTP + D-Glucose 1-phosphate <=> Diphosphate + UDP-glucose (R00289, EC 2.7.7.9). Catalysed by UTP--glucose-1-phosphate uridylyltransferase: galU (Q5760_24180).
  N-Acetyl-alpha-D-glucosamine 1-phosphate => UDP-N-acetyl-alpha-D-glucosamine. UTP + N-Acetyl-alpha-D-glucosamine 1-phosphate <=> Diphosphate + UDP-N-acetyl-alpha-D-glucosamine (R00416, EC 2.7.7.23). Catalysed by bifunctional UDP-N-acetylglucosamine pyrophosphorylase / glucosamine-1-phosphate N-acetyltransferase: glmU (Q5760_00295).

This pathway is O-Antigen nucleotide sugar biosynthesis - Niallia sp. Kr1.
KEGG pathway niak00541
Class: Metabolism > Glycan biosynthesis and metabolism
